Nitrogen metabolism in Streptomyces albus
Subsystem of KBase model GCF_000827005.1, a genome-scale metabolic model of Streptomyces albus. It holds 3 reactions and 9 genes.
The model file names no subsystems; reactions are grouped by the subsystem or pathway that their identifiers have in BiGG, VMH, KEGG or MetaCyc, so a group may be only a fragment of its pathway.

reaction | equation | compartment | EC | gene rule | PMID
ammonium-hydroxide:NADP+ oxidoreductase | 3 NADH + 5 H+ + Nitrite => 2 H2O + 3 NAD + NH3 | cytosol | 1.6.6.-, 1.7.1.15, 1.7.1.4 | SLNWT_RS24860 and SLNWT_RS24825 and SLNWT_RS24830 and SLNWT_RS24820 | -
carbonate hydro-lyase (carbon-dioxide-forming) | H+ + H2CO3 <=> H2O + CO2 | cytosol | 4.2.1.1 | SLNWT_RS26695 and SLNWT_RS02985 and SLNWT_RS32340 and SLNWT_RS03660 and SLNWT_RS13965 | -
Nitrite reductase (NAD(P)H) | 3 NADPH + 5 H+ + Nitrite => 2 H2O + 3 NADP + NH3 | cytosol | 1.7.1.4 | (SLNWT_RS24830 and SLNWT_RS24825) or SLNWT_RS24820 | -

Genes: SLNWT_RS24860, SLNWT_RS24825, SLNWT_RS24830, SLNWT_RS24820, SLNWT_RS26695, SLNWT_RS02985, SLNWT_RS32340, SLNWT_RS03660, SLNWT_RS13965